AGORA2 Salmonella enterica subsp enterica serovar Enteritidis str CDC 2010K 1010: Lipopolysaccharide biosynthesis
Organism: Salmonella enterica subsp enterica serovar Enteritidis str CDC 2010K 1010
30 reactions and 24 genes.

reaction | equation | compartment | EC | gene rule | PMID
3-deoxy-D-manno-octulosonic-acid 8-phosphate synthease, reversible | D-Arabinose 5-phosphate + Water + Phosphoenolpyruvate <=> 3-Deoxy-D-manno-octulosonate 8-phosphate + hydrogenphosphate | cytosol | 2.5.1.55 | SEEE1010_RS43730 | -
3-deoxy-manno-octulosonate-8-phosphatase | Water + 3-Deoxy-D-manno-octulosonate 8-phosphate => 3-Deoxy-D-manno-2-octulosonate + hydrogenphosphate | cytosol | 3.1.3.45 | SEEE1010_RS34165 | -
3-deoxy-manno-octulosonate cytidylyltransferase | CTP + 3-Deoxy-D-manno-2-octulosonate => CMP-3-deoxy-D-manno-octulosonate + Diphosphate | cytosol | 2.7.7.38 | SEEE1010_RS45525 | -
3-deoxy-D-manno-octulosonic acid transferase | CMP-3-deoxy-D-manno-octulosonate + KDO-lipid IV(A) <=> CMP + proton + KDO(2)-lipid IV(A) | cytosol | 2.4.99.13 | - | -
Endotoxin Synthesis (lauroyl transferase) | Dodecanoyl-ACP (n-C12:0ACP) + KDO(2)-lipid IV(A) => acyl carrier protein + KDO(2)-lipid IV(A) with laurate | cytosol | 2.3.1.- | SEEE1010_RS30460 or SEEE1010_RS28040 or SEEE1010_RS44410 | -
Endotoxin Synthesis (myristoyl transferase) | KDO(2)-lipid IV(A) with laurate + Myristoyl-ACP (n-C14:0ACP) => acyl carrier protein + KDO(2)-lipid (A) | cytosol | 2.3.1.- | - | -
heptosyltransferase I (LPS core synthesis) | ADP-L-glycero-D-manno-heptose + KDO(2)-lipid (A) => ADP + proton + heptosyl-kdo2-lipidA | cytosol | 2.4.1.- | SEEE1010_RS42050 | -
heptosyltransferase II (LPS core synthesis) | ADP-L-glycero-D-manno-heptose + heptosyl-kdo2-lipidA => ADP + proton + heptosyl-heptosyl-kdo2-lipidA | cytosol | 2.4.1.- | SEEE1010_RS42055 | -
LPS heptose kinase I (LPS core synthesis) | ATP + heptosyl-heptosyl-kdo2-lipidA => ADP + proton + phospho-heptosyl-heptosyl-kdo2-lipidA | cytosol | 2.7.1.166 | SEEE1010_RS42005 | -
heptosyltransferase III (LPS core synthesis) | ADP-L-glycero-D-manno-heptose + phospho-heptosyl-heptosyl-kdo2-lipidA => ADP + proton + heptosyl-phospho-heptosyl-heptosyl-kdo2-lipidA | cytosol | 2.4.1.- | SEEE1010_RS41995 | -
LPS heptose kinase II (LPS core synthesis) | ATP + heptosyl-phospho-heptosyl-heptosyl-kdo2-lipidA => ADP + proton + phospho-heptosyl-phospho-heptosyl-heptosyl-kdo2-lipidA | cytosol | 2.7.1.167 | SEEE1010_RS42030 | -
3-deoxy-D-manno-octulosonic acid transferase III (LPS core biosynthesis) | CMP-3-deoxy-D-manno-octulosonate + phospho-heptosyl-phospho-heptosyl-heptosyl-kdo2-lipidA => CMP + proton + kdo-phospho-heptosyl-phospho-heptosyl-heptosyl-kdo2-lipidA | cytosol | 2.4.99.12 | SEEE1010_RS42035 | -
rhamnosyltransferase I (LPS core biosynthesis) | dTDP-L-rhamnose + kdo-phospho-heptosyl-phospho-heptosyl-heptosyl-kdo2-lipidA => dTDP + proton + inner core oligosaccharide lipid A (E coli) | cytosol | 2.4.1.- | - | -
glucosyltransferase I (LPS core synthesis) | inner core oligosaccharide lipid A (E coli) + UDPglucose => glucosyl-inner core oligosaccharide lipid A + proton + UDP | cytosol | 2.4.1.- | SEEE1010_RS42000 | -
galactosyltransferase I (LPS core synthesis) | glucosyl-inner core oligosaccharide lipid A + UDPglucose => galactosyl-glucosyl-inner core oligosaccharide lipid A + proton + UDP | cytosol | 2.4.1.- | SEEE1010_RS42015 | -
glucosyltransferase II (LPS core synthesis) | galactosyl-glucosyl-inner core oligosaccharide lipid A + UDPglucose => glucosyl-galactosyl-glucosyl-inner core oligosaccharide lipid A + proton + UDP | cytosol | 2.4.1.- | SEEE1010_RS48380 | -
glucosyltransferase III (LPS core synthesis) | glucosyl-galactosyl-glucosyl-inner core oligosaccharide lipid A + UDPglucose => glucosyl-glucosyl-galactosyl-glucosyl-inner core oligosaccharide lipid A + proton + UDP | cytosol | 2.4.1.- | - | -
heptosyltransferase IV (LPS core synthesis) | ADP-L-glycero-D-manno-heptose + glucosyl-glucosyl-galactosyl-glucosyl-inner core oligosaccharide lipid A => ADP + core oligosaccharide lipid A + proton | cytosol | 2.4.1.56 | SEEE1010_RS42040 | -
3-deoxy-D-manno-octulosonic acid transferase | CMP-3-deoxy-D-manno-octulosonate + 2,3,23-Tetrakis(beta-hydroxymyristoyl)-D-glucosaminyl-1,6-beta-D-glucosamine 1,4-bisphosphate => CMP + proton + KDO-lipid IV(A) | cytosol | 2.4.99.12 | - | -
sedoheptulose 7-phosphate isomerase (reversible) | Sedoheptulose 7-phosphate <=> D-Glycero-D-manno-heptose 7-phosphate | cytosol | 5.3.1.- | - | -
D-glycero-D-manno-heptose 7-phosphate kinase | ATP + D-Glycero-D-manno-heptose 7-phosphate => ADP + D-Glycero-D-manno-heptose 1,7-bisphosphate + proton | cytosol | 2.7.1.167, 2.7.7.70 | - | -
D-glycero-D-manno-heptose 1,7-bisphosphate phosphatase | D-Glycero-D-manno-heptose 1,7-bisphosphate + Water => D-Glycero-D-manno-heptose 1-phosphate + hydrogenphosphate | cytosol | 3.1.3.82, 3.1.3.83 | SEEE1010_RS33765 | -
D-glycero-D-manno-hepose 1-phosphate adenyltransferase | ATP + D-Glycero-D-manno-heptose 1-phosphate + proton => ADP-D-glycero-D-manno-heptose + Diphosphate | cytosol | 2.7.1.167, 2.7.7.70 | - | -
ADP-D-glycero-D-manno-heptose epimerase | ADP-D-glycero-D-manno-heptose => ADP-L-glycero-D-manno-heptose | cytosol | 5.1.3.20 | SEEE1010_RS42060 | -
dTDP-4-dehydrorhamnose reductase, reversible | dTDP-4-dehydro-6-deoxy-L-mannose(2-) + proton + Nicotinamide adenine dinucleotide phosphate - reduced <=> dTDP-L-rhamnose + Nicotinamide adenine dinucleotide phosphate | cytosol | 1.1.1.133 | SEEE1010_RS29705 | -
UDP-3-O-acetylglucosamine deacetylase | Water + UDP-3-O-(3-hydroxytetradecanoyl)-N-acetylglucosamine => Acetate + UDP-3-O-(3-hydroxytetradecanoyl)-D-glucosamine | cytosol | 3.5.1.108 | SEEE1010_RS33175 | -
UDP-3-O-(3-hydroxymyristoyl)glucosamine acyltransferase | (R)-3-Hydroxytetradecanoyl-[acyl-carrier protein] + UDP-3-O-(3-hydroxytetradecanoyl)-D-glucosamine => acyl carrier protein + proton + UDP-2,3-bis(3-hydroxytetradecanoyl)glucosamine | cytosol | 2.3.1.191 | SEEE1010_RS33655 | -
Lipid A disaccaride synthase | 2,3-Bis(3-hydroxytetradecanoyl)-beta-D-glucosaminyl 1-phosphate + UDP-2,3-bis(3-hydroxytetradecanoyl)glucosamine => proton + Lipid A Disaccharide + UDP | cytosol | 2.4.1.182 | SEEE1010_RS33670 | -
Tetraacyldisaccharide 4kinase | ATP + Lipid A Disaccharide => ADP + proton + 2,3,23-Tetrakis(beta-hydroxymyristoyl)-D-glucosaminyl-1,6-beta-D-glucosamine 1,4-bisphosphate | cytosol | 2.7.1.130 | SEEE1010_RS45540 | -
UDP-sugar hydrolase | Water + UDP-2,3-bis(3-hydroxytetradecanoyl)glucosamine => 2 proton + 2,3-Bis(3-hydroxytetradecanoyl)-beta-D-glucosaminyl 1-phosphate + UMP | cytosol | 3.6.1.45 | SEEE1010_RS40565 | -